One subsystem of 1392476.3 (emmamglass/PATHGENN), a genome-scale metabolic model of Staphylococcus aureus subsp. aureus 6850: 21 reactions and 28 genes.
The model file names no subsystems; reactions are grouped by the subsystem or pathway that their identifiers have in BiGG, VMH, KEGG or MetaCyc, so a group may be only a fragment of its pathway.
Identifiers like fpsz:AMR72_17290 are KEGG genes, often of other species, which seem to stand in for this genome's matching genes.

1. beta-D-Glucose:NADP+ 1-oxoreductase, EC 1.1.1.119, 1.1.1.47
   beta-D-Glucose + NADP ⇌ Gluconolactone + NADPH + H+  (cytosol)
   Genes: fpsz:AMR72_17290

2. beta-D-Glucose:NAD+ 1-oxoreductase, EC 1.1.1.118, 1.1.1.47
   NAD + beta-D-Glucose ⇌ NADH + H+ + Gluconolactone  (cytosol)
   Genes: fpsz:AMR72_17290

3. D-Glucono-1,5-lactone lactonohydrolase, EC 3.1.1.17
   H2O + Gluconolactone ⇌ GLCN + H+  (cytosol)
   Genes: lyg:C1N55_02070

4. Gluconokinase, EC 2.7.1.12
   GLCN + ATP ⇌ 6-Phospho-D-gluconate + ADP + H+  (cytosol)
   Genes: suu:M013TW_2471

5. 6-Phosphogluconolactonase, EC 3.1.1.31
   H2O + 6-phospho-D-glucono-1-5-lactone ⇌ H+ + 6-Phospho-D-gluconate  (cytosol)
   Genes: saue:RSAU_001808

6. Phosphogluconate Dehydrogenase (Decarboxylating), EC 1.1.1.351, 1.1.1.44
   NADP + 6-Phospho-D-gluconate ⇌ NADPH + CO2 + D-Ribulose5-phosphate  (cytosol)
   Genes: mkr:MKOR_00050 or snu:SPNA45_01674 or sau:SA1342

7. Erythrose-4-Phosphate Epimerase, EC 5.1.3.1
   D-Ribulose5-phosphate ⇌ D-Xylulose5-phosphate  (cytosol)
   Genes: saue:RSAU_001104

8. Transketolase, EC 2.2.1.1
   D-Xylulose5-phosphate + alpha-D-Ribose 5-phosphate ⇌ Glyceraldehyde3-phosphate + Sedoheptulose7-phosphate  (cytosol)
   Genes: apv:Apar_0129 or suu:M013TW_1290

9. D-Fructose 6-phosphate:D-glyceraldehyde-3-phosphate glycolaldehyde transferase, EC 2.2.1.1
   D-Xylulose5-phosphate + D-Erythrose4-phosphate ⇌ Glyceraldehyde3-phosphate + 6-O-phosphonato-beta-D-fructofuranose  (cytosol)
   Genes: apv:Apar_0129 or suu:M013TW_1290

10. 2-Deoxy-D-Ribose-5-Phosphate Acetaldehyde-Lyase (D-Glyceraldehyde-3-Phosphate-Forming), EC 4.1.2.4
   deoxyribose-5-phosphate ⇌ Acetaldehyde + Glyceraldehyde3-phosphate  (cytosol)
   Genes: sar:SAR2225 or saue:RSAU_000092

11. Transaldolase, EC 2.2.1.2
   Glyceraldehyde3-phosphate + Sedoheptulose7-phosphate ⇌ D-fructose-6-phosphate + D-Erythrose4-phosphate  (cytosol)
   Genes: sah:SaurJH1_1868

12. D-Arabino-Hex-3-Ulose-6-Phosphate Isomerase, EC 5.3.1.27
   D-arabino-6-Phospho-hex-3-ulose ⇌ 6-O-phosphonato-beta-D-fructofuranose  (cytosol)
   Genes: saue:RSAU_000525

13. 5-phosphoribose isomerase, EC 5.3.1.6
   ribose-5-phosphate ⇌ D-Ribulose5-phosphate  (cytosol)
   Genes: sar:SAR2422 or tmt:Tmath_0186 or pcay:FRD00_24375

14. D-Arabino-Hex-3-Ulose-6-Phosphate Formaldehyde-Lyase (D-Ribulose-5-Phosphate-Forming), EC 4.1.2.43
   Formaldehyde + D-Ribulose5-phosphate ⇌ D-arabino-6-Phospho-hex-3-ulose  (cytosol)
   Genes: sam:MW0525

15. Phosphoglucomutase, EC 5.4.2.2, 5.4.2.7
   Ribose 1-phosphate ⇌ alpha-D-Ribose 5-phosphate  (cytosol)
   Genes: saue:RSAU_000093 or salx:SALLE_v1c03860 or suu:M013TW_2456

16. 2-Deoxy-D-ribose 1-phosphate 1,5-phosphomutase, EC 5.4.2.7
   deoxyribose-1-phosphate ⇌ deoxyribose-5-phosphate  (cytosol)
   Genes: saue:RSAU_000093

17. Deoxyribokinase, EC 2.7.1.15
   ADP + H+ + deoxyribose-5-phosphate ⇌ Thyminose + ATP  (cytosol)
   Genes: sau:SA0258 or mbj:KQ51_01759

18. ATP:(R)-glycerate 2-phosphotransferase, EC 2.7.1.-, 2.7.1.165, 2.7.1.31
   Glycerate + ATP ⇌ ADP + H+ + 2-Phospho-D-glycerate  (cytosol)
   Genes: sau:SA2220 or saue:RSAU_000717 or caer:CSV91_07250

19. 6-phosphoglucose dehydrogenase, EC 1.1.1.49
   NADP + beta-D-Glucose 6-phosphate ⇌ 6-phospho-D-glucono-1-5-lactone + NADPH + H+  (cytosol)
   Genes: sau:SA1336

20. Ribokinase, EC 2.7.1.15
   ATP + D-Ribose ⇌ ADP + H+ + ribose-5-phosphate  (cytosol)
   Genes: sau:SA0258 or mbj:KQ51_01759

21. 5-phosphoribose pyrophosphorylase, EC 2.7.6.1
   ATP + ribose-5-phosphate ⇌ AMP + H+ + PRPP  (cytosol)
   Genes: sau:SA0458

Genes: fpsz:AMR72_17290, apv:Apar_0129, suu:M013TW_1290, saue:RSAU_001104, sar:SAR2422, tmt:Tmath_0186, pcay:FRD00_24375, saue:RSAU_000093, salx:SALLE_v1c03860, suu:M013TW_2456, sau:SA2220, saue:RSAU_000717, caer:CSV91_07250, sam:MW0525, suu:M013TW_2471, sau:SA1336, sar:SAR2225, saue:RSAU_000092, saue:RSAU_001808, sau:SA0258, mbj:KQ51_01759, mkr:MKOR_00050, snu:SPNA45_01674, sau:SA1342, lyg:C1N55_02070, sau:SA0458, saue:RSAU_000525, sah:SaurJH1_1868

Subsystem: Pentose phosphate pathway